1496.6008.PATRIC.KEGGprot.bhi (csbl/cdifficile_diet_interactions): Benzoate degradation
Organism: an organism or community that the file does not name
4 reactions and 9 genes.
The model file names no subsystems; reactions are grouped by the subsystem or pathway that their identifiers have in BiGG, VMH, KEGG or MetaCyc, so a group may be only a fragment of its pathway.
Identifiers like bkw:BkAM31D_16425 are KEGG genes, often of other species, which seem to stand in for this genome's matching genes.

- cis,cis-Muconate + H+ <=> (+)-Muconolactone in the cytosol. 2,5-Dihydro-5-oxofuran-2-acetate lyase (decyclizing) (EC 5.5.1.1), encoded by bkw:BkAM31D_16425.
- 2-Hydroxymuconic semialdehyde + H2O => Formate + H+ + Oxopent-4-enoate in the cytosol. 2-Hydroxymuconate-Semialdehyde Formylhydrolase (EC 3.7.1.9), encoded by pnp:IJ22_48610.
- 4-Carboxymuconolactone + H+ => CO2 + 3-oxoadipate-enol-lactone in the cytosol. 4-Carboxymuconolactone carboxy-lyase (EC 4.1.1.44), encoded by rsc:RCFBP_11121 or mhu:Mhun_2735.
- 3-oxoadipate-enol-lactone + H2O <=> 3-Oxoadipate + H+ in the cytosol. 4-Carboxymethylbut-3-en-4-olide enol-lactonohydrolase (EC 3.1.1.24), encoded by play:DNR44_016215 or bcl:ABC1120 or fsu:Fisuc_1824 or plx:CW734_05815 or hru:Halru_2066.

Genes: play:DNR44_016215, bcl:ABC1120, fsu:Fisuc_1824, plx:CW734_05815, hru:Halru_2066, bkw:BkAM31D_16425, pnp:IJ22_48610, rsc:RCFBP_11121, mhu:Mhun_2735